Pyrimidine catabolism in an organism or community that the file does not name
Subsystem of NL_bin_18_pep (JianfengLiu1/Biohydrogen_GEMs_iMeta), a genome-scale metabolic model of an organism or community that the file does not name. It holds 3 reactions and 2 genes.
The model file names no subsystems; reactions are grouped by the subsystem or pathway that their identifiers have in BiGG, VMH, KEGG or MetaCyc, so a group may be only a fragment of its pathway.

1. Dihydropyrimidinase (5,6-dihydrouracil), EC 3.5.2.2
   5,6-dihydrouracil + H2O => N-Carbamoyl-beta-alanine + H+  (cytosol)
   Genes: NL_bin_18_GM000707

2. B-ureidopropionase, EC 3.5.1.6
   N-Carbamoyl-beta-alanine + H2O + 2 H+ => Beta-Alanine + CO2 + Ammonium  (cytosol)
   Genes: NL_bin_18_GM000242

3. Dihydrouracil dehydrogenase (NADP), EC 1.3.1.2
   5,6-dihydrouracil + Nicotinamide adenine dinucleotide phosphate <=> H+ + Nicotinamide adenine dinucleotide phosphate - reduced + Uracil  (cytosol)